Carbon fixation pathways in prokaryotes in Pseudonocardia dioxanivorans (strain ATCC 55486 / DSM 44775 / JCM 13855 / CB1190)
Subsystem of Path2Models BMID000000141420, a genome-scale metabolic model of Pseudonocardia dioxanivorans (strain ATCC 55486 / DSM 44775 / JCM 13855 / CB1190). It holds 38 reactions and 200 genes.
The model assigns no subsystems; reactions are grouped by the KEGG pathway of their KEGG reaction, so a group may be only a fragment of its pathway. Arrows are two-way because the pipeline did not curate directions.

1. Succinate:CoA ligase (ADP-forming), EC 6.2.1.4, 6.2.1.5
   ADP + phosphate + succinyl-CoA(5-) <=> CoA + succinate(2-) + ATP  (intracellular)
   Genes: Psed_5331 or Psed_5332

2. Succinate:(acceptor) oxidoreductase, EC 1.3.5.1, 1.3.99.1
   H(+) + succinate(2-) + FAD <=> H(+) + FADH2 + fumarate(2-)  (intracellular)
   Genes: Psed_1474 or Psed_2608 or Psed_4589 or Psed_4590 or Psed_4592 or Psed_4593 or Psed_4594

3. (S)-malate hydro-lyase (fumarate-forming), EC 4.2.1.2
   H2O + fumarate(2-) <=> (S)-malate  (intracellular)
   Genes: Psed_0958 or Psed_3979 or MetaCyc_GHMF_979_MONOMER or MetaCyc_GHMF_4019_MONOMER

4. (S)-malate:NAD+ oxidoreductase, EC 1.1.1.299, 1.1.1.37, 1.1.1.38
   H(+) + NADH(2-) + oxaloacetate <=> NAD(+) + (S)-malate  (intracellular)
   Genes: Psed_2085 or Psed_2875 or MetaCyc_GHMF_6382_MONOMER

5. succinyl-CoA:malate CoA-transferase, EC 2.8.3.-
   succinyl-CoA(5-) + (S)-malate <=> (S)-malyl-CoA + succinate(2-)  (intracellular)
   Genes: Psed_5331 or Psed_5332

6. (3S)-3-carboxy-3-hydroxypropanoyl-CoA glyoxylate-lyase (acetyl-CoA-forming), EC 4.1.3.24
   acetyl-CoA(4-) + glyoxylate <=> (S)-malyl-CoA  (intracellular)
   Genes: MetaCyc_GHMF_2091_MONOMER

7. (S)-3-Hydroxybutanoyl-CoA:NAD+ oxidoreductase, EC 1.1.1.157, 1.1.1.211, 1.1.1.35
   H(+) + NADH(2-) + acetoacetyl-CoA(4-) <=> (S)-3-hydroxybutanoyl-CoA(4-) + NAD(+)  (intracellular)
   Genes: Psed_0649 or Psed_6773 or Psed_1710

8. (S)-3-Hydroxybutanoyl-CoA hydro-lyase, EC 4.2.1.-, 4.2.1.116, 4.2.1.17, 4.2.1.55
   H2O + crotonoyl-CoA(4-) <=> (S)-3-hydroxybutanoyl-CoA(4-)  (intracellular)
   Genes: Psed_0649 or Psed_1344 or Psed_1735 or Psed_3213 or Psed_4414 or Psed_4539 or Psed_5548 or Psed_6217 or Psed_6333 or MetaCyc_GHMF_6828_MONOMER or MetaCyc_GHMF_6850_MONOMER or MetaCyc_GHMF_301_MONOMER or MetaCyc_GHMF_515_MONOMER or MetaCyc_GHMF_528_MONOMER or MetaCyc_GHMF_660_MONOMER or MetaCyc_GHMF_1368_MONOMER or MetaCyc_GHMF_1631_MONOMER or MetaCyc_GHMF_1633_MONOMER or MetaCyc_GHMF_1724_MONOMER or MetaCyc_GHMF_1761_MONOMER or MetaCyc_GHMF_2096_MONOMER or MetaCyc_GHMF_2097_MONOMER or MetaCyc_GHMF_2481_MONOMER or MetaCyc_GHMF_2538_MONOMER or MetaCyc_GHMF_2609_MONOMER or MetaCyc_GHMF_2656_MONOMER or MetaCyc_GHMF_2711_MONOMER or MetaCyc_GHMF_2733_MONOMER or MetaCyc_GHMF_3249_MONOMER or MetaCyc_GHMF_3422_MONOMER or MetaCyc_GHMF_4564_MONOMER or MetaCyc_GHMF_4582_MONOMER or MetaCyc_GHMF_4952_MONOMER or MetaCyc_GHMF_4989_MONOMER or MetaCyc_GHMF_5028_MONOMER or MetaCyc_GHMF_5219_MONOMER or MetaCyc_GHMF_5329_MONOMER or MetaCyc_GHMF_5602_MONOMER or MetaCyc_GHMF_5986_MONOMER or MetaCyc_GHMF_6387_MONOMER or MetaCyc_GHMF_6516_MONOMER

9. 5-methyltetrahydrofolate:NAD+ oxidoreductase, EC 1.5.1.20
   H(+) + NADH(2-) + (6R)-5,10-methylenetetrahydrofolate <=> 5-methyltetrahydrofolate(2-) + NAD(+)  (intracellular)
   Genes: Psed_2104 or Psed_2785 or MetaCyc_GHMF_2138_MONOMER or MetaCyc_GHMF_2455_MONOMER or MetaCyc_GHMF_5395_MONOMER or MetaCyc_GHMF_2820_MONOMER

10. isocitrate hydro-lyase (cis-aconitate-forming), EC 4.2.1.3
   H2O + cis-aconitate(3-) <=> isocitrate(3-)  (intracellular)
   Genes: Psed_3377

11. Isocitrate:NADP+ oxidoreductase (decarboxylating), EC 1.1.1.42
   CO(2) + 2-oxoglutarate + NADPH <=> NADP(+) + isocitrate(3-)  (intracellular)
   Genes: Psed_5312

12. 3-oxopropanoate:NADP+ oxidoreductase (CoA-malonylating), EC 1.2.1.-, 1.2.1.18, 1.2.1.75
   H(+) + malonyl-CoA(5-) + NADPH <=> CoA + 3-oxopropanoate + NADP(+)  (intracellular)
   Genes: Psed_3762

13. 5,10-methylenetetrahydrofolate:NADP+ oxidoreductase, EC 1.5.1.5
   (6R)-5,10-methylenetetrahydrofolate + NADP(+) <=> (6R)-5,10-methenyltetrahydrofolate + NADPH  (intracellular)
   Genes: Psed_2098 or Psed_4021 or Psed_4923 or Psed_5314 or MetaCyc_GHMF_2132_MONOMER or MetaCyc_GHMF_4970_MONOMER

14. 5,10-Methenyltetrahydrofolate 5-hydrolase (decyclizing), EC 3.5.4.9, 6.3.4.3
   H2O + (6R)-5,10-methenyltetrahydrofolate <=> H(+) + 10-formyltetrahydrofolate(2-)  (intracellular)
   Genes: Psed_2098 or Psed_4021 or Psed_4923 or Psed_5314 or MetaCyc_GHMF_4061_MONOMER or MetaCyc_GHMF_5364_MONOMER

15. Formate:tetrahydrofolate ligase (ADP-forming), EC 3.5.4.9, 6.3.4.3
   ATP + formate + (6S)-5,6,7,8-tetrahydrofolate <=> 10-formyltetrahydrofolate(2-) + ADP + phosphate  (intracellular)
   Genes: Psed_1447 or Psed_3413 or Psed_5327 or Psed_5328

16. formate:NADP+ oxidoreductase, EC 1.2.1.2, 1.2.1.43
   formate + NADP(+) <=> CO(2) + NADPH  (intracellular)
   Genes: Psed_2417 or Psed_2418 or Psed_3041 or Psed_3042 or Psed_3043 or Psed_3044 or Psed_3298 or MetaCyc_GHMF_3079_MONOMER

17. 2-oxoglutarate:ferredoxin oxidoreductase (decarboxylating), EC 1.2.7.3
   2 H(+) + CO(2) + 2 reduced ferredoxin + succinyl-CoA(5-) <=> CoA + 2 oxidized ferredoxin + 2-oxoglutarate  (intracellular)
   Genes: Psed_5549 or Psed_5550 or Psed_0136 or Psed_3308 or Psed_4565 or Psed_4566 or Psed_5273

18. carbon-monoxide,water:ferredoxin oxidoreductase, EC 1.2.7.4
   CO(2) + reduced ferredoxin <=> oxidized ferredoxin + H2O + carbon monoxide(1+)  (intracellular)
   Genes: Psed_1762 or Psed_2251 or Psed_2500 or Psed_2561 or Psed_2652 or Psed_2653 or Psed_2654 or Psed_2656 or Psed_2657 or Psed_2658 or Psed_2960 or Psed_5674 or Psed_5676 or Psed_5697 or Psed_5698 or Psed_5930 or Psed_5931 or Psed_6215 or Psed_6470 or Psed_6471 or Psed_6474 or Psed_6475

19. pyruvate:ferredoxin 2-oxidoreductase (CoA-acetylating), EC 1.2.7.-, 1.2.7.1
   H(+) + CO(2) + reduced ferredoxin + acetyl-CoA(4-) <=> CoA + oxidized ferredoxin + pyruvate  (intracellular)
   Genes: Psed_0136 or Psed_2074 or Psed_2075 or Psed_2141 or Psed_3075 or Psed_3076 or Psed_3077 or Psed_3308 or Psed_3707 or Psed_3708 or Psed_3710 or Psed_3712 or Psed_3727 or Psed_3728 or Psed_3930 or Psed_4565 or Psed_4973 or Psed_4974 or Psed_5273 or Psed_6608 or Psed_6609 or Psed_6610 or MetaCyc_GHMF_4027_MONOMER

20. Pyruvate:carbon-dioxide ligase (ADP-forming), EC 6.4.1.1
   pyruvate + ATP + bicarbonate <=> H(+) + oxaloacetate + ADP + phosphate  (intracellular)
   Genes: Psed_4769 or Psed_1547 or MetaCyc_GHMF_1572_MONOMER or MetaCyc_GHMF_3068_MONOMER or MetaCyc_GHMF_3070_MONOMER or MetaCyc_GHMF_4812_MONOMER

21. phosphate:oxaloacetate carboxy-lyase (adding phosphate;phosphoenolpyruvate-forming), EC 4.1.1.31
   H(+) + oxaloacetate + phosphate <=> CO(2) + H2O + phosphoenolpyruvate  (intracellular)
   Genes: Psed_6164 or Psed_6619

22. ATP:pyruvate,phosphate phosphotransferase, EC 2.7.9.1
   pyruvate + ATP + phosphate <=> H(+) + diphosphate(3-) + AMP + phosphoenolpyruvate  (intracellular)
   Genes: Psed_1552 or Psed_2094 or Psed_4581 or MetaCyc_GHMF_1577_MONOMER or MetaCyc_GHMF_2128_MONOMER or MetaCyc_GHMF_4624_MONOMER

23. ATP:pyruvate,water phosphotransferase, EC 2.7.9.2
   H2O + pyruvate + ATP <=> 2 H(+) + AMP + phosphoenolpyruvate + phosphate  (intracellular)
   Genes: Psed_2514 or Psed_2515 or Psed_2944 or Psed_2869 or MetaCyc_GHMF_2550_MONOMER or MetaCyc_GHMF_2980_MONOMER

24. Acetate:CoA ligase (AMP-forming), EC 6.2.1.1
   diphosphate(3-) + AMP + acetyl-CoA(4-) <=> CoA + acetate + ATP  (intracellular)
   Genes: Psed_0407 or Psed_2717 or Psed_4795 or MetaCyc_GHMF_417_MONOMER or MetaCyc_GHMF_577_MONOMER or MetaCyc_GHMF_4838_MONOMER

25. ATP:acetate phosphotransferase, EC 2.7.2.1, 2.7.2.15
   acetyl phosphate(2-) + ADP <=> acetate + ATP  (intracellular)
   Genes: Psed_4838 or MetaCyc_GHMF_4885_MONOMER

26. acetyl-CoA:oxaloacetate C-acetyltransferase [(pro-S)-carboxymethyl-forming, ADP-phosphorylating], EC 2.3.3.8, 4.1.3.6
   CoA + citrate + ATP <=> acetyl-CoA(4-) + oxaloacetate + ADP + phosphate  (intracellular)
   Genes: Psed_0610 or Psed_0613 or Psed_6532 or Psed_1046 or Psed_2057 or Psed_4109 or Psed_4168 or Psed_4202 or Psed_5276

27. Acetyl-CoA:acetyl-CoA C-acetyltransferase, EC 2.3.1.16, 2.3.1.9
   CoA + acetoacetyl-CoA(4-) <=> 2 acetyl-CoA(4-)  (intracellular)
   Genes: Psed_0648 or Psed_0932 or Psed_1715 or Psed_3737 or Psed_6148 or Psed_6174 or Psed_6777

28. Acetyl-CoA:carbon-dioxide ligase (ADP-forming), EC 6.4.1.2
   H(+) + malonyl-CoA(5-) + ADP + phosphate <=> acetyl-CoA(4-) + ATP + bicarbonate  (intracellular)
   Genes: Psed_1545 or Psed_1546 or Psed_2963 or Psed_3032 or Psed_3033 or Psed_5269 or Psed_6156

29. Propanoyl-CoA:carbon-dioxide ligase (ADP-forming), EC 6.4.1.3
   H(+) + (S)-methylmalonyl-CoA(5-) + ADP + phosphate <=> ATP + bicarbonate + propionyl-CoA(4-)  (intracellular)
   Genes: Psed_5261

30. acetyl-CoA:phosphate acetyltransferase, EC 2.3.1.8
   CoA + acetyl phosphate(2-) <=> acetyl-CoA(4-) + phosphate  (intracellular)

31. (3S)-citryl-CoA oxaloacetate-lyase (acetyl-CoA-forming), EC 4.1.3.34
   acetyl-CoA(4-) + oxaloacetate <=> (3S)-citryl-CoA(6-)  (intracellular)
   Genes: MetaCyc_GHMF_1067_MONOMER or MetaCyc_GHMF_2091_MONOMER or MetaCyc_GHMF_4208_MONOMER or MetaCyc_GHMF_5326_MONOMER

32. citrate hydro-lyase (cis-aconitate-forming), EC 4.2.1.3, 4.2.1.4
   H2O + cis-aconitate(3-) <=> citrate  (intracellular)
   Genes: Psed_3377 or MetaCyc_GHMF_3413_MONOMER

33. (R)-Methylmalonyl-CoA CoA-carbonylmutase, EC 5.4.99.2
   succinyl-CoA(5-) <=> (R)-methylmalonyl-CoA(5-)  (intracellular)
   Genes: Psed_3124 or Psed_3125 or Psed_4409

34. Methylmalonyl-CoA epimerase, EC 5.1.99.1
   (R)-methylmalonyl-CoA(5-) <=> (S)-methylmalonyl-CoA(5-)  (intracellular)
   Genes: Psed_1714

35. 3-Hydroxypropionyl-CoA hydro-lyase, EC 4.2.1.116, 4.2.1.17
   H2O + acryloyl-CoA(4-) <=> 3-hydroxypropanoyl-CoA(4-)  (intracellular)
   Genes: Psed_0649 or Psed_1344 or Psed_1735 or Psed_3213 or Psed_4414 or Psed_4539 or Psed_5548 or Psed_6217 or Psed_6333

36. (3S)-citramalyl-CoA hydro-lyase (mesaconyl-C4-CoA-forming)
   (3S)-citramalyl-CoA(5-) <=> mesaconyl-C4-CoA + H2O  (intracellular)
   Genes: Psed_3066

37. mesaconyl-CoA C1,C4-CoA-mutase, EC 2.8.3.-
   mesaconyl-C4-CoA <=> mesaconyl-C1-CoA  (intracellular)
   Genes: Psed_1949

38. Vinylacetyl-CoA delta3-delta2-isomerase, EC 5.3.3.3
   crotonoyl-CoA(4-) <=> vinylacetyl-CoA(4-)  (intracellular)
   Genes: MetaCyc_GHMF_220_MONOMER